blankName (saracardoso/Metabolic_Models): Transport reactions (part 14 of 21)
Organism: Homo sapiens
4034 reactions and 586 genes.

reaction | equation | compartment | EC | gene rule | PMID
MAR04411: Phosphate Transport In/Out via Na+ Symporter | 1.5 Na+ [extracellular] + Pi [extracellular] <-> 1.5 Na+ [cytosol] + Pi [cytosol] | several | - | SLC20A1 or SLC20A2 | 12759754
MAR04645: Transport of Acetylcarnitine from Peroxisomes to Cytosol | O-acetylcarnitine [peroxisome] -> O-acetylcarnitine [cytosol] | several | - | SLC25A20 | 11257506 Closed in the default model.
MAR00060: O-Acetylcarnintine Transport into Mitochondria via Diffusion | O-acetylcarnitine [cytosol] <-> O-acetylcarnitine [mitochondria] | several | 3.1.3.2 | SLC25A20 | 14598172, 977593
MAR09912: Transport of O-Acetylcarnitine | Na+ [cytosol] + O-acetylcarnitine [cytosol] <-> Na+ [extracellular] + O-acetylcarnitine [extracellular] | several | - | SLC22A5 | -
MAR11250: Transport of Acetyl Carnitine | O-acetylcarnitine [extracellular] -> O-acetylcarnitine [cytosol] | several | - | - | - Closed in the default model.
MAR04782: Transport of Dimethylnonanoylcarnitine from Peroxisomes to Cytosol | 4,8-dimethylnonanoylcarnitine [peroxisome] -> 4,8-dimethylnonanoylcarnitine [cytosol] | several | - | SLC25A20 | - Closed in the default model.
MAR04793: Transport of Docosapentenoylcoa into Peroxisomes. | (4Z,7Z,10Z,13Z,16Z)-docosapentaenoyl-CoA [cytosol] + ATP [cytosol] + H2O [cytosol] -> (4Z,7Z,10Z,13Z,16Z)-docosapentaenoyl-CoA [peroxisome] + ADP [cytosol] + H+ [cytosol] + Pi [cytosol] | several | - | ABCD1 and ABCD2 | 18854420
MAR04803: Transport of 13-Docosenoylcoa into Peroxisomes | ATP [cytosol] + H2O [cytosol] + 13-Docosenoyl Coenzyme A [cytosol] -> ADP [cytosol] + H+ [cytosol] + Pi [cytosol] + 13-Docosenoyl Coenzyme A [peroxisome] | several | - | ABCD1 and ABCD2 | 18854420
MAR04811: Transport of Behenoylcoa into Peroxisomes | ATP [cytosol] + docosanoyl-CoA [cytosol] + H2O [cytosol] -> ADP [cytosol] + docosanoyl-CoA [peroxisome] + H+ [cytosol] + Pi [cytosol] | several | - | ABCD1 and ABCD2 | 18854420
MAR06597: Transport of Nervonylcoa into Peroxisomes | (15Z)-tetracosenoyl-CoA [cytosol] + ATP [cytosol] + H2O [cytosol] -> (15Z)-tetracosenoyl-CoA [peroxisome] + ADP [cytosol] + H+ [cytosol] + Pi [cytosol] | several | - | ABCD1 and ABCD2 | 18854420
MAR06779: Transport of Phytanoylcoa from Cytosol to Peroxisomes. | ATP [cytosol] + H2O [cytosol] + phytanoyl-CoA [cytosol] -> ADP [cytosol] + H+ [cytosol] + phytanoyl-CoA [peroxisome] + Pi [cytosol] | several | - | ABCD3 | 11356164
MAR06816: Transport of Stearidonylcoa into Peroxisomes. | (6Z,9Z,12Z,15Z)-octadecatetraenoyl-CoA [cytosol] + ATP [cytosol] + H2O [cytosol] -> ADP [cytosol] + H+ [cytosol] + Pi [cytosol] + (6Z,9Z,12Z,15Z)-octadecatetraenoyl-CoA [peroxisome] | several | - | ABCD1 | -
MAR06862: Transport of Alanylalanine by the Apical Pept1 Amino Acid Transporters | H+ [extracellular] + D-alanyl-D-alanine [extracellular] -> H+ [cytosol] + D-alanyl-D-alanine [cytosol] | several | - | SLC15A1 | 7858848, 14965252, 14977407, 10330047 Closed in the default model.
MAR06871: Transport of L-Carnosine by the Apical Pept1 Amino Acid Transporters | H+ [extracellular] + carnosine [extracellular] -> carnosine [cytosol] + H+ [cytosol] | several | - | SLC15A1 | 7858848, 14965252, 14977407, 10330047 Closed in the default model.
MAR09821: Transport of Carnosine | carnosine [extracellular] <-> carnosine [cytosol] | several | - | - | -
MAR06899: Transport of Glycyl-Glycine by the Apical Pept1 Amino Acid Transporters | Glycyl-Glycine [extracellular] -> Glycyl-Glycine [cytosol] | several | - | SLC15A1 | 7858848, 14965252, 14977407, 10330047 Closed in the default model.
MAR06898: Hydrolysis of Glycylycine for Uptake | H2O + Glycyl-Glycine -> 2 glycine | cytosol | - | CNDP2 or CNDP1 | 6993048, 4652039, 4919261, 20178671, 12473676 Closed in the default model.
MAR06900: Transport of Glycylphenylalanine by the Apical Pept1 Amino Acid Transporters | H+ [extracellular] + Glycyl-Phenylalanine [extracellular] -> H+ [cytosol] + Glycyl-Phenylalanine [cytosol] | several | - | SLC15A1 | 7858848, 14965252, 14977407, 10330047 Closed in the default model.
MAR06917: Transport of Glycylsarcosine by the Apical Pept1 Amino Acid Transporters | H+ [extracellular] + Glycylsarcosine [extracellular] -> H+ [cytosol] + Glycylsarcosine [cytosol] | several | - | SLC15A1 | 7858848, 14965252, 14977407, 10330047
MAR07101: Transport of L-Histidine by Hpt3 Or Hpt4 Peptide Transporters | H+ [lysosome] + histidine [lysosome] -> H+ [cytosol] + histidine [cytosol] | several | - | SLC15A3 or SLC15A4 | 16289537, 12905028, 17681807
MAR07148: Transport of Leucylglycine by the Apical Pept1 Amino Acid Transporters | H+ [extracellular] + Leucyl-Glycine [extracellular] -> H+ [cytosol] + Leucyl-Glycine [cytosol] | several | - | SLC15A1 | 7858848, 14965252, 14977407, 10330047 Closed in the default model.
MAR08979: Hydrolysis of Leucylglycine | H2O + Leucyl-Glycine -> glycine + leucine | cytosol | - | - | - Closed in the default model.
MAR07658: Efflux of Alpha-Tocopherol into the Lyphatics in Chylomicrons | alpha-tocopherol [cytosol] + ATP [cytosol] + H2O [cytosol] -> ADP [cytosol] + alpha-tocopherol [extracellular] + H+ [cytosol] + Pi [cytosol] | several | - | ABCA1 | 15213020, 17320165 Closed in the default model.
MAR07751: Transport of 3Aib_D into Mitochondria | D-3-amino-isobutanoate [cytosol] <-> D-3-amino-isobutanoate [mitochondria] | several | - | - | -
MAR07805: Diffusion of S-Adenosyl-L-Homocysteine | SAH [mitochondria] <-> SAH [cytosol] | several | - | - | 8283303
MAR07819: Transport of Q10 | ubiquinone [extracellular] <-> ubiquinone [cytosol] | several | - | - | -
MAR07821: Transport of dATP into Mitochondria | dATP [cytosol] -> dATP [mitochondria] | several | - | - | 16816105, 17403938 Closed in the default model.
MAR07823: Transport of dCTP into Mitochondria | dCTP [cytosol] -> dCTP [mitochondria] | several | - | - | 16816105, 17403938 Closed in the default model.
MAR07926: Transport of dGTP into Mitochondria | dGTP [cytosol] -> dGTP [mitochondria] | several | - | - | 16816105, 17403938 Closed in the default model.
MAR08111: Transport of Dihydroxyacetone Phosphate into Cytosol | DHAP [mitochondria] -> DHAP [cytosol] | several | - | - | -
MAR04393 | DHAP [cytosol] -> DHAP [peroxisome] | several | - | - | 17045662 Closed in the default model.
MAR08301: Transport of dTTP into Mitochondria | dTTP [cytosol] -> dTTP [mitochondria] | several | - | - | 16816105, 17403938 Closed in the default model.
MAR08969: Acid Phosphatase (FMN), Extracellular | H2O + FMN -> Pi + riboflavin | extracellular | - | ACP1 or ALPI | -
MAR06505 | riboflavin [cytosol] <-> riboflavin [extracellular] | several | - | - | -
MAR08730 | ATP [cytosol] + H2O [cytosol] + riboflavin [extracellular] -> ADP [cytosol] + H+ [cytosol] + Pi [cytosol] + riboflavin [cytosol] | several | - | SLC52A3 | - Closed in the default model.
MAR09910: Secretion of Riboflavin | ATP [cytosol] + H2O [cytosol] + riboflavin [cytosol] -> ADP [cytosol] + H+ [cytosol] + Pi [cytosol] + riboflavin [extracellular] | several | - | SLC52A1 or SLC52A2 | 21854757, 20463145 Closed in the default model.
MAR08976: K Transport | H+ [cytosol] + K+ [extracellular] -> H+ [extracellular] + K+ [cytosol] | several | - | - | - Closed in the default model.
MAR08982: Transport of NAD into Mitochondria | NAD+ [cytosol] -> NAD+ [mitochondria] | several | - | - | - Closed in the default model.
MAR08986: (R)-Pantetheine Amidohydrolase | H2O + pantetheine -> pantothenate + cysteamine | extracellular | - | - | - Closed in the default model.
MAR07817: Cysteamine:Oxygen Oxidoreductase, Extracellular | O2 + cysteamine -> H+ + hypotaurine | extracellular | - | - | - Closed in the default model.
MAR04721 | Na+ [extracellular] + pantothenate [extracellular] -> Na+ [cytosol] + pantothenate [cytosol] | several | - | SLC5A6 | 10334869, 12603856, 17024033, 9516450 Closed in the default model.
MAR07191: Release of Pantothenate | pantothenate [cytosol] -> pantothenate [extracellular] | several | - | - | 21749321 Closed in the default model.
MAR08930 | ATP [cytosol] + H2O [cytosol] + 2 Na+ [extracellular] + pantothenate [extracellular] -> ADP [cytosol] + H+ [cytosol] + 2 Na+ [cytosol] + pantothenate [cytosol] + Pi [cytosol] | several | - | SLC5A6 | - Closed in the default model.
MAR09057: Transport of (R)-Pantothenate | pantothenate [extracellular] <-> pantothenate [cytosol] | several | - | - | -
MAR09607 | 2 Na+ [extracellular] + pantothenate [extracellular] -> 2 Na+ [cytosol] + pantothenate [cytosol] | several | - | SLC5A6 | - Closed in the default model.
MAR01636: Pantothenate Sodium Symporter Ii | ATP [cytosol] + H2O [cytosol] + Na+ [extracellular] + pantothenate [extracellular] -> ADP [cytosol] + H+ [cytosol] + Na+ [cytosol] + pantothenate [cytosol] + Pi [cytosol] | several | - | SLC5A6 | 10329687, 10334869, 12646417, 15561972, 9516450 Closed in the default model.
MAR08987: Diphopshate Transporter, Mitochondrial | PPi [cytosol] -> PPi [mitochondria] | several | - | - | - Closed in the default model.
MAR08990: Phosphopantetheine Adenylyltransferase, Extracellular | ATP + H+ + phosphopantetheine -> PPi + dephospho-CoA | extracellular | - | - | - Closed in the default model.
MAR08991: Transport of Ubiquinol into Lymph | ubiquinol [cytosol] <-> ubiquinol [extracellular] | several | - | - | 17482886
MAR08994: Secretion of Sulfocysteine into Extracellular Space | S-Sulfo-L-Cysteine [cytosol] -> S-Sulfo-L-Cysteine [extracellular] | several | - | - | 2621485 Closed in the default model.
MAR08997: Transport of Ubiquinol into Cytosol | ubiquinol [mitochondria] <-> ubiquinol [cytosol] | several | - | - | -
MAR08998: Transport of Ubiquinone into Mitochondria | ubiquinone [cytosol] <-> ubiquinone [mitochondria] | several | - | - | -
MAR08999: Transport of 3- (4-Hydroxyphenyl)Pyruvate | 4-hydroxyphenylpyruvate [extracellular] <-> 4-hydroxyphenylpyruvate [cytosol] | several | - | - | -
MAR06781 | 4-hydroxyphenylpyruvate [cytosol] + H+ [cytosol] -> 4-hydroxyphenylpyruvate [mitochondria] + H+ [mitochondria] | several | - | - | - Closed in the default model.
MAR09000: Transport of 3-Methyl-2-Oxobutanoate | 3-methyl-2-oxobutyrate [extracellular] <-> 3-methyl-2-oxobutyrate [cytosol] | several | - | - | -
MAR03746 | 3-methyl-2-oxobutyrate [cytosol] -> 3-methyl-2-oxobutyrate [mitochondria] | several | - | - | - Closed in the default model.
MAR00045: 3-Methyl-2-Oxobutanoate Mitochondrial Transport via Proton Symport | 3-methyl-2-oxobutyrate [cytosol] + H+ [cytosol] -> 3-methyl-2-oxobutyrate [mitochondria] + H+ [mitochondria] | several | - | - | 8428987
MAR09001: Transport of 3-Methyl-2-Oxopentanoate | 2-oxo-3-methylvalerate [extracellular] <-> 2-oxo-3-methylvalerate [cytosol] | several | - | - | -
MAR08093 | 2-oxo-3-methylvalerate [cytosol] + H+ [cytosol] -> 2-oxo-3-methylvalerate [mitochondria] + H+ [mitochondria] | several | - | - | -
MAR09003: Transport of 4-Methyl-2-Oxopentanoate | 4-methyl-2-oxopentanoate [extracellular] <-> 4-methyl-2-oxopentanoate [cytosol] | several | - | - | -
MAR08099 | 4-methyl-2-oxopentanoate [cytosol] + H+ [cytosol] -> 4-methyl-2-oxopentanoate [mitochondria] + H+ [mitochondria] | several | - | - | -
MAR09004: Transport of 5-S-Methyl-5-Thioadenosine | 5-methylthioadenosine [extracellular] <-> 5-methylthioadenosine [cytosol] | several | - | - | -
MAR09005: Transport of 5-Oxoprolinate | 2 Na+ [extracellular] + 5-oxoproline [extracellular] <-> 5-oxoproline [cytosol] + 2 Na+ [cytosol] | several | - | - | -
MAR09006: Transport of S-Adenosyl-L-Homocysteine | SAH [extracellular] -> SAH [cytosol] | several | - | - | - Closed in the default model.
MAR09007: Transport of 5-Amino-1- (5-Phospho-D-Ribosyl)Imidazole-4-Carboxamide | AICAR [extracellular] -> AICAR [cytosol] | several | 1.1.1.44 | - | - Closed in the default model.
MAR09008: Transport of Anthranilate | anthranilate [extracellular] <-> anthranilate [cytosol] | several | - | - | -
MAR09009: Transport of N-Carbamoyl-L-Aspartate | N-carbamoyl-L-aspartate [extracellular] -> N-carbamoyl-L-aspartate [cytosol] | several | - | - | - Closed in the default model.
MAR09060: Transport of Glyceraldehyde | Na+ [extracellular] + glyceraldehyde [extracellular] <-> glyceraldehyde [cytosol] + Na+ [cytosol] | several | - | - | -
MAR09274: Transport of L-Kynurenine | kynurenine [extracellular] -> kynurenine [cytosol] | several | - | SLC43A1 or SLC43A2 | - Closed in the default model.
MAR09526: Transport of 3-Ureidopropionate | H+ [extracellular] + 3-ureidopropionate [extracellular] -> 3-ureidopropionate [cytosol] + H+ [cytosol] | several | - | - | - Closed in the default model.
MAR09533: Transport of 3-Ureidopropionate | 3-ureidopropionate [extracellular] -> 3-ureidopropionate [cytosol] | several | - | - | - Closed in the default model.
MAR09723: Transport of 3-Hydroxyanthranilate | 3-hydroxyanthranilate [extracellular] <-> 3-hydroxyanthranilate [cytosol] | several | - | - | -
MAR09820: Transport of 2-Phospho-D-Glycerate | 2-phospho-D-glycerate [extracellular] <-> 2-phospho-D-glycerate [cytosol] | several | - | - | -
MAR09822: Transport of Choline Phosphate | phosphocholine [extracellular] <-> phosphocholine [cytosol] | several | - | - | -
MAR08244 | phosphocholine [cytosol] -> phosphocholine [lysosome] | several | - | - | - Closed in the default model.
MAR08243 | phosphocholine [cytosol] -> phosphocholine [Golgi apparatus] | several | - | - | - Closed in the default model.
MAR12097: Choline Phosphate Intracellular Transport | phosphocholine [cytosol] -> phosphocholine [nucleus] | several | - | - | - Closed in the default model.
MAR09823: Transport of Cystine | L-cystathionine [extracellular] <-> L-cystathionine [cytosol] | several | - | - | -
MAR09824: Transport of dCMP | dCMP [extracellular] -> dCMP [cytosol] | several | - | - | - Closed in the default model.
MAR13075: DCMPtm | dCMP [mitochondria] <-> dCMP [cytosol] | several | - | - | -
MAR09825: Transport of Dihydroxyacetone Phosphate | DHAP [extracellular] -> DHAP [cytosol] | several | - | - | - Closed in the default model.
MAR09826: Transport of Dimethylglycine | dimethylglycine [extracellular] <-> dimethylglycine [cytosol] | several | - | - | -
MAR08438 | dimethylglycine [cytosol] -> dimethylglycine [mitochondria] | several | - | - | - Closed in the default model.
MAR09828: Transport of Fumarate | fumarate [extracellular] <-> fumarate [cytosol] | several | - | - | -
MAR03971 | fumarate [cytosol] + Pi [mitochondria] -> fumarate [mitochondria] + Pi [cytosol] | several | - | SLC25A10 | - Closed in the default model.
MAR06521 | fumarate [cytosol] + thiosulfate [mitochondria] -> fumarate [mitochondria] + thiosulfate [cytosol] | several | - | SLC25A10 | - Closed in the default model.
MAR08741 | fumarate [cytosol] + sulfite [mitochondria] -> fumarate [mitochondria] + sulfite [cytosol] | several | - | SLC25A10 | - Closed in the default model.
MAR08742 | fumarate [cytosol] + sulfate [mitochondria] -> fumarate [mitochondria] + sulfate [cytosol] | several | - | SLC25A10 | - Closed in the default model.
MAR09829: Transport of Glycerophosphocholine | sn-glycerol-3-PC [extracellular] <-> sn-glycerol-3-PC [cytosol] | several | - | - | -
MAR09830: Transport of D-Glucuronate | glucuronate [extracellular] <-> glucuronate [cytosol] | several | - | - | -
MAR08887 | glucuronate [cytosol] + H+ [cytosol] <-> glucuronate [lysosome] + H+ [lysosome] | several | - | SLC17A5 | -
MAR08886 | glucuronate [cytosol] -> glucuronate [endoplasmic reticulum] | several | - | - | - Closed in the default model.
MAR09833: Transport of Xanthine | xanthine [extracellular] <-> xanthine [cytosol] | several | - | - | -
MAR04647 | xanthine [cytosol] -> xanthine [peroxisome] | several | - | - | - Closed in the default model.
MAR09834: Transport of XMP | xanthosine-5-phosphate [extracellular] -> xanthosine-5-phosphate [cytosol] | several | - | - | - Closed in the default model.
MAR09835: Transport of Xanthosine | xanthosine [extracellular] <-> xanthosine [cytosol] | several | - | - | -
MAR09836: Transport of 3-Phospho-D-Glycerate | 3-phospho-D-glycerate [extracellular] <-> 3-phospho-D-glycerate [cytosol] | several | - | - | -
MAR04367 | 3-phospho-D-glycerate [cytosol] <-> 3-phospho-D-glycerate [mitochondria] | several | - | - | 4358819
MAR09837: Transport of UDP-Glucuronate | UDP-glucuronate [extracellular] <-> UDP-glucuronate [cytosol] | several | - | - | -
MAR07568 | UDP-glucuronate [cytosol] + UDP-N-acetylglucosamine [cytosol] -> 2 H+ [cytosol] + hyaluronan biosynthesis, precursor 1 [extracellular] + 2 UDP [cytosol] | several | 2.4.1.212 | HAS3 or HAS1 or HAS2 | - Closed in the default model.
MAR07569 | hyaluronan biosynthesis, precursor 1 [extracellular] + UDP-glucuronate [cytosol] + UDP-N-acetylglucosamine [cytosol] -> 2 H+ [cytosol] + hyaluronate [extracellular] + 2 UDP [cytosol] | several | 2.4.1.212 | HAS3 or HAS1 or HAS2 | - Closed in the default model.
MAR07570 | hyaluronate [extracellular] -> hyaluronate [lysosome] | several | - | - | -
MAR04123 | UDP-glucuronate [cytosol] -> UDP-glucuronate [endoplasmic reticulum] | several | - | - | 16611737, 18307097 Closed in the default model.
MAR09838: Transport of IMP | IMP [extracellular] <-> IMP [cytosol] | several | - | - | -
MAR09839: Transport of Glycerophosphoric Acid | sn-glycerol-3-phosphate [extracellular] <-> sn-glycerol-3-phosphate [cytosol] | several | - | - | -
MAR06389 | Pi [mitochondria] + sn-glycerol-3-phosphate [cytosol] -> Pi [cytosol] + sn-glycerol-3-phosphate [mitochondria] | several | - | SLC37A1 | 12811562
MAR08891 | sn-glycerol-3-phosphate [cytosol] -> sn-glycerol-3-phosphate [mitochondria] | several | - | - | - Closed in the default model.
MAR05414 | sn-glycerol-3-phosphate [cytosol] -> sn-glycerol-3-phosphate [peroxisome] | several | - | - | 17045662 Closed in the default model.
MAR09958: Formation of Glycerol-3-Phosphate | Glycerol 2-Phosphate <-> sn-glycerol-3-phosphate | cytosol | 3.1.1.4 | - | 182119, 3829393
MAR09840: Transport of Nicotinate D-Ribonucleotide | nicotinate ribonucleotide [extracellular] -> nicotinate ribonucleotide [cytosol] | several | - | - | - Closed in the default model.
MAR04275 | nicotinate ribonucleotide [cytosol] -> nicotinate ribonucleotide [nucleus] | several | - | - | - Closed in the default model.
MAR09841: Transport of Orotidylic Acid | orotidine-5-phosphate [extracellular] -> orotidine-5-phosphate [cytosol] | several | - | - | - Closed in the default model.
MAR09899: Heme Transport by ABCg2 | ATP [cytosol] + H2O [cytosol] + heme [cytosol] -> ADP [cytosol] + H+ [cytosol] + heme [extracellular] + Pi [cytosol] | several | - | ABCG2 | - Closed in the default model.
MAR09911: Transport of L-Arginosuccinic Acid | argininosuccinate [cytosol] -> argininosuccinate [extracellular] | several | - | - | -
MAR09929: Transport of Azelaic Acid (C08261, Azelate), Extracellular | azelaic acid [cytosol] <-> azelaic acid [extracellular] | several | - | - | -
MAR09955: Secretion of 3-Methyl-Thio-Propionate | 3-Methyl-Thio-Propionate [cytosol] -> 3-Methyl-Thio-Propionate [extracellular] | several | 3.1.1.3 | - | 3899101, 3085650, 1770796, 3689352 Closed in the default model.
MAR09960: Transport of Phenyl Lactate | H+ [cytosol] + Phenyllactate [cytosol] -> H+ [extracellular] + Phenyllactate [extracellular] | several | 3.1.1.4 | - | - Closed in the default model.
MAR09965: Transport of 21-Hydroxypregnenolone, Active Transport | 21-hydroxypregnenolone [cytosol] + ATP [cytosol] + H2O [cytosol] -> ADP [cytosol] + H+ [cytosol] + Pi [cytosol] + 21-hydroxypregnenolone [extracellular] | several | 3.1.1.4 | - | - Closed in the default model.
MAR09966: Transport of 21-Hydroxypregnenolone, Diffusion | 21-hydroxypregnenolone [cytosol] <-> 21-hydroxypregnenolone [extracellular] | several | 3.1.1.4 | - | -
MAR09968: Transport of 3- (4-Hydroxyphenyl)Lactate | 4-hydroxyphenyllactate [cytosol] + H+ [cytosol] <-> H+ [extracellular] + 4-hydroxyphenyllactate [extracellular] | several | 3.1.1.4 | - | -
MAR09970: Transport of 3- (3-Hydroxy-Phenyl)Propionate Hydroxy Derivative Glucuronide into Urine | 3-(3-Hydroxy-Phenyl)Propionate Hydroxy Derivative Glucuronide [cytosol] <-> 3-(3-Hydroxy-Phenyl)Propionate Hydroxy Derivative Glucuronide [extracellular] | several | 3.1.1.4 | - | 11375750
MAR09972: Transpot of 3-Hydroxypropionate | hydracrylate [cytosol] <-> hydracrylate [extracellular] | several | 3.1.1.4 | - | -
MAR09976: Transport of 3-Methoxytyramine, Diffusion | 3-methoxytyramine [cytosol] -> 3-methoxytyramine [extracellular] | several | 3.1.1.4 | - | - Closed in the default model.
MAR09977: Transport of 3-Ureidoisobutyrate, Diffusion | 3-ureidoisobutyrate [cytosol] -> 3-ureidoisobutyrate [extracellular] | several | 3.1.1.4 | - | - Closed in the default model.
MAR09978: Diffusion of 4-Acetamidobutanoate | 4-acetamidobutanoate [extracellular] <-> 4-acetamidobutanoate [cytosol] | several | 3.1.1.4 | - | -
MAR09979: Transport of 4- (Trimethylammonio)Butanoate, Sodium Symport | gamma-butyrobetaine [cytosol] + Na+ [cytosol] -> Na+ [extracellular] + gamma-butyrobetaine [extracellular] | several | 3.1.1.4 | - | - Closed in the default model.
MAR09980: Transport of 4- (Trimethylammonio)Butanoate, Proton Symport | gamma-butyrobetaine [cytosol] + H+ [cytosol] <-> H+ [extracellular] + gamma-butyrobetaine [extracellular] | several | 3.1.1.4 | - | -
MAR09983: Transport of 5, 6-Dihydrouracil, Sodium Symport | 5,6-Dihydrouracil [cytosol] + Na+ [cytosol] <-> Na+ [extracellular] + 5,6-Dihydrouracil [extracellular] | several | 3.1.1.4 | - | -
MAR09984: Transport of 5, 6-Dihydrouracil, Diffusion | 5,6-Dihydrouracil [cytosol] -> 5,6-Dihydrouracil [extracellular] | several | 3.1.1.4 | - | - Closed in the default model.
MAR09986: Transport of 5(S)-HPETE, Active Transport | 5(S)-HPETE [cytosol] + ATP [cytosol] + H2O [cytosol] -> ADP [cytosol] + H+ [cytosol] + Pi [cytosol] + 5(S)-HPETE [extracellular] | several | 3.1.1.4 | - | 9831619, 5555776, 23104810 Closed in the default model.
MAR09987: Transport of 5(S)-HPETE, Diffusion | 5(S)-HPETE [cytosol] -> 5(S)-HPETE [extracellular] | several | 3.1.1.4 | - | - Closed in the default model.
MAR09990: D-Arabitol Transport via Diffusion | D-Arabitol [extracellular] -> D-Arabitol [cytosol] | several | 3.1.1.4 | - | - Closed in the default model.
MAR09991: D-Arabitol Transport in via Proton Symporter | H+ [extracellular] + D-Arabitol [extracellular] <-> H+ [cytosol] + D-Arabitol [cytosol] | several | 3.1.1.4 | - | -
MAR09993: Transport of N-Acetyl-L-Glutamate, Diffusion | N-acetyl-L-glutamate [cytosol] -> N-acetyl-L-glutamate [extracellular] | several | 3.1.1.4 | - | - Closed in the default model.
MAR09994: Intra-Cellular Transport of Acetyl-Glycine | Acetyl-Glycine [mitochondria] <-> Acetyl-Glycine [cytosol] | several | 3.1.1.4 | - | 24816252
MAR09995: Extracellular Transport of Acetyl-Glycine | Acetyl-Glycine [cytosol] <-> Acetyl-Glycine [extracellular] | several | 3.1.1.4 | - | 24816252
MAR09997: Intracellular Transport of Acetyl-Lysine | Acetyl-L-Lysine [mitochondria] -> Acetyl-L-Lysine [cytosol] | several | 3.1.1.4 | - | - Closed in the default model.
MAR09996: Transport of Acetyl-Lysine, Extracellular | Acetyl-L-Lysine [cytosol] -> Acetyl-L-Lysine [extracellular] | several | 3.1.1.4 | - | - Closed in the default model.
MAR09998: Diffusion of N(2)-Acetyl-L-Ornithine | N-acetylornithine [cytosol] <-> N-acetylornithine [extracellular] | several | 3.1.1.4 | - | -
MAR09999: Intra-Cellular Transport of Acetyl-Threonine | Acetyl-Threonine [mitochondria] -> Acetyl-Threonine [cytosol] | several | 3.1.1.4 | - | 24816252 Closed in the default model.
MAR10000: Extracellular Transport of Acetyl-Threonine | Acetyl-Threonine [cytosol] -> Acetyl-Threonine [extracellular] | several | 3.1.1.4 | - | 24816252 Closed in the default model.
MAR10001: Transport of Adipic Acid, Diffusion | Adipic Acid [cytosol] <-> Adipic Acid [extracellular] | several | 3.1.1.4 | - | 20086080, 16829065, 19801636, 10446294
MAR10002: Secretion of 2-Hydroxyadipic Acid | 2-Hydroxyadipic Acid [cytosol] -> 2-Hydroxyadipic Acid [extracellular] | several | 3.1.1.4 | - | - Closed in the default model.
MAR10003: Transport of Allantoin | allantoin [cytosol] <-> allantoin [extracellular] | several | 3.1.1.4 | - | -
MAR10004: Transport of S-Adenosyl-L-Methionine, Paracellular Transport | SAM [cytosol] <-> SAM [extracellular] | several | 3.1.1.4 | - | 15901349
MAR10005: Secretion of 19-Hydroxyandrost-4-Ene-3, 17-Dione | 19-Hydroxyandrost-4-Ene-3,17-Dione [cytosol] -> 19-Hydroxyandrost-4-Ene-3,17-Dione [extracellular] | several | 3.1.2.2 | - | - Closed in the default model.
MAR10006: Transport of Biliverdin | biliverdin [cytosol] + Na+ [cytosol] -> Na+ [extracellular] + biliverdin [extracellular] | several | 3.1.2.2 | - | - Closed in the default model.
MAR10007: (S)-2-Aminobutanoate | (S)-2-aminobutanoate [cytosol] <-> (S)-2-aminobutanoate [extracellular] | several | 3.1.2.2 | - | -
MAR10008: Transport of N-Acetylmethionine, Extracellular | Na+ [cytosol] + N-acetylmethionine [cytosol] -> Na+ [extracellular] + N-acetylmethionine [extracellular] | several | 3.1.4.2 | SLC13A3 | 15337171, 21554324 Closed in the default model.
MAR10009: Transport of N-Acetylmethionine, Intracellular | N-acetylmethionine [cytosol] -> N-acetylmethionine [mitochondria] | several | 3.5.1.17 | - | 15337171, 21554324 Closed in the default model.
MAR10012: Transport of Lithocholate, Intracellular | lithocholate [endoplasmic reticulum] -> lithocholate [cytosol] | several | - | - | - Closed in the default model.
MAR10013: Transport of Lithocholate, Intracellular | lithocholate [peroxisome] -> lithocholate [cytosol] | several | - | - | - Closed in the default model.
MAR10014: Transport of Deoxycholate | 3alpha,12alpha-dihydroxy-5beta-cholanate [cytosol] + ATP [cytosol] + H2O [cytosol] -> ADP [cytosol] + H+ [cytosol] + Pi [cytosol] + 3alpha,12alpha-dihydroxy-5beta-cholanate [extracellular] | several | - | ABCB11 or ABCC3 or ABCC11 | - Closed in the default model.
MAR10016: Transport of 13(S)-HPODE, Active | 13(S)-HPODE [cytosol] + ATP [cytosol] + H2O [cytosol] -> ADP [cytosol] + H+ [cytosol] + Pi [cytosol] + 13(S)-HPODE [extracellular] | several | - | - | 9831619, 5555776, 23104810 Closed in the default model.
MAR10017: Transport of 13(S)-HPODE, Diffusion | 13(S)-HPODE [cytosol] <-> 13(S)-HPODE [extracellular] | several | - | - | -
MAR10018: Transport of 5(S)-HETE, Active Transport | 5(S)-HETE [cytosol] + ATP [cytosol] + H2O [cytosol] -> ADP [cytosol] + H+ [cytosol] + Pi [cytosol] + 5(S)-HETE [extracellular] | several | - | - | 9831619, 5555776, 23104810 Closed in the default model.
MAR10019: Transport of 5(S)-HETE, Diffusion | 5(S)-HETE [cytosol] <-> 5(S)-HETE [extracellular] | several | - | - | -
MAR10020: Transport of Taurodeoxycholate | ATP [cytosol] + H2O [cytosol] + taurodeoxycholate [cytosol] -> ADP [cytosol] + H+ [cytosol] + Pi [cytosol] + taurodeoxycholate [extracellular] | several | - | ABCB11 or ABCC3 or ABCC11 | - Closed in the default model.
MAR10032: Transport of Prostaglandin A2, Intracellular | prostaglandin A2 [mitochondria] -> prostaglandin A2 [cytosol] | several | - | - | - Closed in the default model.
MAR10136: Transport of Lipoxin A4, Proton Symport | H+ [cytosol] + lipoxin A4 [cytosol] <-> H+ [extracellular] + lipoxin A4 [extracellular] | several | - | - | 7810593
MAR10137: Transport of Lipoxin B4, Proton Symport | H+ [cytosol] + lipoxin B4 [cytosol] -> H+ [extracellular] + lipoxin B4 [extracellular] | several | - | - | 7810593 Closed in the default model.
MAR10140: Transport of Anandamide, Diffusion | anandamide [cytosol] <-> anandamide [extracellular] | several | - | - | 15979096, 15930521
MAR10141: Transport of 5, 6-EET, Active Transport | 5,6-EET [cytosol] + ATP [cytosol] + H2O [cytosol] -> ADP [cytosol] + H+ [cytosol] + Pi [cytosol] + 5,6-EET [extracellular] | several | - | - | 9831619, 5555776, 23104810 Closed in the default model.
MAR10142: Transport of 5, 6-EET, Diffusion | 5,6-EET [cytosol] <-> 5,6-EET [extracellular] | several | - | - | -
MAR10143: Transport of 8, 9-EET, Diffusion | 8,9-EET [cytosol] <-> 8,9-EET [extracellular] | several | - | - | -
MAR10144: Transport of 8, 9-EET, Active Transport | 8,9-EET [cytosol] + ATP [cytosol] + H2O [cytosol] -> ADP [cytosol] + H+ [cytosol] + Pi [cytosol] + 8,9-EET [extracellular] | several | - | - | 9831619, 5555776, 23104810 Closed in the default model.
MAR10148: Transport of 9 (10)-Epome, Active Transport | 9(10)-EpOME [cytosol] + ATP [cytosol] + H2O [cytosol] -> ADP [cytosol] + H+ [cytosol] + Pi [cytosol] + 9(10)-EpOME [extracellular] | several | - | - | 9831619, 5555776, 23104810 Closed in the default model.
MAR10149: Transport of 9 (10)-Epome, Diffusion | 9(10)-EpOME [cytosol] <-> 9(10)-EpOME [extracellular] | several | - | - | -
MAR10150: Transport of 12 (13)-Epome, FATP | 12(13)-EpOME [cytosol] + ATP [cytosol] + H2O [cytosol] -> ADP [cytosol] + H+ [cytosol] + Pi [cytosol] + 12(13)-EpOME [extracellular] | several | - | - | 9831619, 5555776, 23104810 Closed in the default model.
MAR10151: Transport of 12 (13)-Epome, Diffusion | 12(13)-EpOME [cytosol] <-> 12(13)-EpOME [extracellular] | several | - | - | -
MAR10153: Transport of 6-Oxo-Prostaglandin F1Alpha, Intracellular | 6-oxo-prostaglandin F1alpha [endoplasmic reticulum] <-> 6-oxo-prostaglandin F1alpha [cytosol] | several | - | - | -
MAR10155: Transport of 5Beta-Cholestane-3Alpha, 7Alpha, 12Alpha, 24S, 25-Pentol, Active Transport | ATP [cytosol] + H2O [cytosol] + 5beta-cholestane-3alpha,7alpha,12alpha,24s,25-pentol [cytosol] -> ADP [cytosol] + H+ [cytosol] + Pi [cytosol] + 5beta-cholestane-3alpha,7alpha,12alpha,24s,25-pentol [extracellular] | several | - | ABCB11 or ABCC3 or ABCC11 | - Closed in the default model.
MAR10157: Active Transport of 8-Dehydrocholesterol | ATP [cytosol] + H2O [cytosol] + 8-Dehydrocholesterol [cytosol] -> ADP [cytosol] + H+ [cytosol] + Pi [cytosol] + 8-Dehydrocholesterol [extracellular] | several | - | - | - Closed in the default model.
MAR10158: Transport of 8-Dehydrocholesterol, Diffusion | 8-Dehydrocholesterol [cytosol] -> 8-Dehydrocholesterol [extracellular] | several | - | - | - Closed in the default model.
MAR10159: Transport of Acetyl-Alanine | N-acetyl-L-alanine [cytosol] -> N-acetyl-L-alanine [extracellular] | several | - | - | - Closed in the default model.
MAR10160: Transport of N-Acetyl-L-Asparagine | N-acetyl-L-asparagine [cytosol] -> N-acetyl-L-asparagine [extracellular] | several | - | - | - Closed in the default model.
MAR10161: Transport for Beta-Hydroxy-Beta-Methylbutyrate | beta-hydroxy-beta-methylbutyrate [cytosol] <-> beta-hydroxy-beta-methylbutyrate [extracellular] | several | - | - | -
MAR10163: Transport of 6-Trans-Leukotriene B4, Active Transport | 6-trans-LTB4 [cytosol] + ATP [cytosol] + H2O [cytosol] -> ADP [cytosol] + H+ [cytosol] + Pi [cytosol] + 6-trans-LTB4 [extracellular] | several | - | - | 7966417
MAR10166: Transport of Cis, Cis-11, 14-Eicosadienoyl Coenzyme A, Active Transport | ATP [cytosol] + H2O [cytosol] + Cis,Cis-11,14-Eicosadienoic Acid [cytosol] -> ADP [cytosol] + H+ [cytosol] + Pi [cytosol] + Cis,Cis-11,14-Eicosadienoic Acid [extracellular] | several | - | - | 24653705, 9831619, 5555776, 23104810 Closed in the default model.
MAR10167: Transport of Cis, Cis-11, 14-Eicosadienoyl Coenzyme A, Diffusion | Cis,Cis-11,14-Eicosadienoic Acid [cytosol] <-> Cis,Cis-11,14-Eicosadienoic Acid [extracellular] | several | - | - | -
MAR10169: Transport of Androsterone Sulfate | androsterone sulfate [cytosol] <-> androsterone sulfate [extracellular] | several | - | - | 20649839, 16317684
MAR10170: Transport of 5, 12, 20-Trihete, Active Transport | 5,12,20-TriHETE [cytosol] + ATP [cytosol] + H2O [cytosol] -> ADP [cytosol] + H+ [cytosol] + Pi [cytosol] + 5,12,20-TriHETE [extracellular] | several | - | - | 7966417 Closed in the default model.
MAR10172: Transport of Leukotriene B5, Active Transport | ATP [cytosol] + H2O [cytosol] + leukotriene B5 [cytosol] -> ADP [cytosol] + H+ [cytosol] + Pi [cytosol] + leukotriene B5 [extracellular] | several | - | - | 7966417
MAR10175: Intracellular Transport of Cortisone | cortisone [endoplasmic reticulum] -> cortisone [cytosol] | several | - | - | 20649839, 16317684 Closed in the default model.
MAR10174: Extracellular Transport of Cortisone | cortisone [cytosol] <-> cortisone [extracellular] | several | - | - | 20649839, 16317684
MAR10176: Transport of Dodecanedioic Acid by FATP | ATP [cytosol] + H2O [cytosol] + Dodecanedioic Acid [cytosol] -> ADP [cytosol] + H+ [cytosol] + Pi [cytosol] + Dodecanedioic Acid [extracellular] | several | - | - | 24653705, 9831619, 5555776, 23104810 Closed in the default model.
MAR10177: Transport of Dodecanedioic Acid by Diffusion | Dodecanedioic Acid [cytosol] <-> Dodecanedioic Acid [extracellular] | several | - | - | -
MAR10355: Transport of N-Formimidoyl-L-Glutamate | N-formimino-L-glutamate [cytosol] -> N-formimino-L-glutamate [extracellular] | several | - | - | - Closed in the default model.
MAR10356: Transport of Galactitol | galactitol [cytosol] <-> galactitol [extracellular] | several | - | - | -
MAR10359: Transport of Glycerol-2-Phosphate | 2 H+ [cytosol] + Glycerol 2-Phosphate [cytosol] -> 2 H+ [extracellular] + Glycerol 2-Phosphate [extracellular] | several | - | - | - Closed in the default model.
MAR10368: Transport of Hexadecanediocacid by FATP | ATP [cytosol] + H2O [cytosol] + Hexadecanediocacid [cytosol] -> ADP [cytosol] + H+ [cytosol] + Pi [cytosol] + Hexadecanediocacid [extracellular] | several | - | - | 24653705, 9831619, 5555776, 23104810 Closed in the default model.
MAR10369: Transport of Hexadecanediocacid by Diffusion | Hexadecanediocacid [cytosol] <-> Hexadecanediocacid [extracellular] | several | - | - | 10331655, 11478366
MAR10370: Transport of Homogentisate | homogentisate [cytosol] <-> homogentisate [extracellular] | several | - | - | -
MAR10372: Transport of Homocitrulline | Homocitrulline [cytosol] <-> Homocitrulline [extracellular] | several | - | - | -
MAR10373: 3- (3-Hydroxyphenyl)Propionate Transport via Proton Symport, Reversible into Caco 2 Cells | H+ [extracellular] + 3-(3-Hydroxy-Phenyl)Propionate [extracellular] <-> H+ [cytosol] + 3-(3-Hydroxy-Phenyl)Propionate [cytosol] | several | - | - | 15479001, 12663291, 12739169
MAR10376: Transport of Hexanoate, Peroxisome | hexanoyl-CoA [peroxisome] -> hexanoyl-CoA [cytosol] | several | - | - | - Closed in the default model.
MAR00169 | hexanoyl-CoA [cytosol] <-> hexanoyl-CoA [mitochondria] | several | - | DBI | -
MAR10375: Transport of Hexanoate, Cytosol | hexanoyl-CoA [cytosol] <-> hexanoyl-CoA [extracellular] | several | - | - | -
MAR10380: Transport of W-Carboxy Leukotriene B4, Active Transport | 20-COOH-LTB4 [cytosol] + ATP [cytosol] + H2O [cytosol] -> ADP [cytosol] + H+ [cytosol] + Pi [cytosol] + 20-COOH-LTB4 [extracellular] | several | - | - | 7966417 Closed in the default model.
MAR10382: Transport of W-Hydroxyl Leukotriene B4, Intracellular Transport | 20-OH-LTB4 [endoplasmic reticulum] + ATP [endoplasmic reticulum] + H2O [endoplasmic reticulum] -> 20-OH-LTB4 [cytosol] + ADP [endoplasmic reticulum] + H+ [endoplasmic reticulum] + Pi [endoplasmic reticulum] | several | - | - | 7966417 Closed in the default model.
MAR10381: Transport of W-Hydroxyl Leukotriene B4, Active Transport | 20-OH-LTB4 [cytosol] + ATP [cytosol] + H2O [cytosol] -> ADP [cytosol] + H+ [cytosol] + Pi [cytosol] + 20-OH-LTB4 [extracellular] | several | - | - | 7966417 Closed in the default model.
MAR10384: Transport of L-Pipecolic Acid by Sodium Symport, Extracellular | Na+ [cytosol] + L-pipecolate [cytosol] <-> Na+ [extracellular] + L-pipecolate [extracellular] | several | - | - | 7464982
MAR10385: Transport of L-Pipecolic Acid by Sodium Symport, Intracellular | Na+ [cytosol] + L-pipecolate [cytosol] <-> L-pipecolate [peroxisome] + Na+ [peroxisome] | several | - | - | 7464982
MAR10386: Transport of Lathosterol, Energy Dependant | ATP [cytosol] + H2O [cytosol] + lathosterol [cytosol] -> ADP [cytosol] + H+ [cytosol] + Pi [cytosol] + lathosterol [extracellular] | several | - | - | - Closed in the default model.
MAR10387: Transport of Lathosterol, Diffusion | lathosterol [cytosol] <-> lathosterol [extracellular] | several | - | - | -
MAR10388: Transport of (R)-Mevalonate | (R)-mevalonate [cytosol] <-> (R)-mevalonate [extracellular] | several | - | - | 3643925
MAR10391: Transport of N- (Omega)-Hydroxyarginine, Diffusion | N-(omega)-hydroxyarginine [cytosol] -> N-(omega)-hydroxyarginine [extracellular] | several | - | - | - Closed in the default model.
MAR10393: Transport of Phenylacetate by Diffusion | phenylacetate [cytosol] <-> phenylacetate [extracellular] | several | - | - | -
MAR10394: Transport of Erythro-5-Hydroxy-L-Lysinium, Diffusion | L-hydroxylysine [cytosol] <-> L-hydroxylysine [extracellular] | several | - | - | -
MAR10396: Transport of O-Phospho-L-Serine, Diffusion | 3-phosphoserine [cytosol] <-> 3-phosphoserine [extracellular] | several | - | - | -
MAR10397: Transport of L-Saccharopinate, Intracellular | saccharopine [cytosol] -> saccharopine [mitochondria] | several | - | - | - Closed in the default model.